Methionine and cysteine metabolism in Escherichia coli P0304777 11
Subsystem of AGORA2 Escherichia coli P0304777 11, a genome-scale metabolic model of Escherichia coli P0304777 11, version 2.01. It holds 20 reactions and 22 genes.

reaction | equation | compartment | EC | gene rule | PMID
5MTHCYST: Methyltransferase | 5 Methyltetrahydropteroyltri L glutamate + S-Adenosyl-L-homocysteine + proton <=> S-Adenosyl-L-methionine + Tetrahydropteroyltri L glutamate | cytosol | 2.1.1.- | ECP030477711_RS22655 | -
AHCYSNS_r: S-adenosylhomocysteine nucleosidase reversible | S-Adenosyl-L-homocysteine + Water <=> Adenine + S-Ribosyl-L-homocysteine | cytosol | 3.2.2.9 | ECP030477711_RS02730 and ECP030477711_RS02730 | -
RHCCE: S-ribosylhomocysteine cleavage enzyme | S-Ribosyl-L-homocysteine => 4,5-dihydroxy-2,3-pentanedione + L-homocysteine | cytosol | 4.4.1.21 | ECP030477711_RS16265 | -
CYSTS: Cystathionine Beta-Synthase | L-homocysteine + L-serine => L-cystathionine + Water | cytosol | 4.2.1.22 | 1116172.3.2888_5.peg or 1116172.3.2894_7.peg | -
CYSTL: cystathionine b-lyase | L-cystathionine + Water => L-homocysteine + Ammonium + Pyruvate | cytosol | 4.4.1.8 | 1116172.3.3633_18.peg | -
METS: Methionine Synthase | 5-Methyltetrahydrofolate + L-homocysteine => proton + L-methionine + 5,6,7,8-Tetrahydrofolate | cytosol | 2.1.1.13 | 1116172.3.4697.peg | -
METAT: Methionine Adenosyltransferase | ATP + Water + L-methionine => S-Adenosyl-L-methionine + hydrogenphosphate + Diphosphate | cytosol | 2.5.1.6 | ECP030477711_RS17785 | -
METSOXR1r: L-methionine-S-oxide reductase, reversible | L-Methionine Sulfoxide + Reduced thioredoxin <=> Water + L-methionine + Oxidized thioredoxin | cytosol | 1.8.4.13, 1.8.4.14 | ECP030477711_RS24805 | -
CYSS3r: cysteine synthase (Thiosulfate) | O-Acetyl-L-serine + Reduced thioredoxin + thiosulfate(2-) <=> Acetate + L-cysteine + proton + Sulfite + Oxidized thioredoxin | cytosol | 2.5.1.47 | ECP030477711_RS14590 | -
CYSDS: Cysteine Desulfhydrase | L-cysteine + Water => Hydrogen sulfide + Ammonium + Pyruvate | cytosol | 4.4.1.1 | ECP030477711_RS18290 | -
CYSS: cysteine synthase | O-Acetyl-L-serine + Hydrogen sulfide => Acetate + L-cysteine + proton | cytosol | 2.5.1.47 | 1116172.3.2888_5.peg or 1116172.3.2894_7.peg | -
METB1: O-Acetyl-L-homoserine succinate-lyase (adding cysteine) | O-Acetyl-L-homoserine + L-cysteine => Acetate + L-cystathionine + proton | cytosol | 2.5.1.48 | 1116172.3.4623.peg | -
SHSL1r: O-succinylhomoserine lyase reversible | L-cysteine + O-Succinyl-L-homoserine <=> L-cystathionine + proton + Succinate | cytosol | 4.2.99.9 | ECP030477711_RS23260 | -
SHSL4r: O-succinylhomoserine lyase (elimination), reversible | Water + O-Succinyl-L-homoserine <=> 2-Oxobutanoate + proton + Ammonium + Succinate | cytosol | 4.2.99.9 | ECP030477711_RS23260 | -
MTHPTGHM: 5 methyltetrahydropteroyltriglutamate homocysteine S methyltransferase | 5 Methyltetrahydropteroyltri L glutamate + L-homocysteine => L-methionine + Tetrahydropteroyltri L glutamate | cytosol | 2.1.1.14 | 1116172.3.4508_18.peg | -
HSST: homoserine O-succinyltransferase | L-homoserine + Succinyl-CoA => Coenzyme A + O-Succinyl-L-homoserine | cytosol | 2.3.1.46 | 1116172.3.4690.peg | -
RE3009C | Phosphoadenosine phosphosulfate + Reduced thioredoxin => 2 proton + adenosine 3,5-bismonophosphate(4-) + Sulfite + Oxidized thioredoxin | cytosol | - | unknown gene and ECP030477711_RS16685 | -
SERATi: Serine acetyltransferase (EC 2.3.1.30) | Acetyl-CoA + L-serine => O-Acetyl-L-serine + Coenzyme A | cytosol | 2.3.1.30 | 1116172.3.4230_1.peg or 1116172.3.723_4.peg | -
UNK3: 2-keto-4-methylthiobutyrate transamination | 2-keto-4-methylthiobutyrate + L-glutamate => 2-Oxoglutarate + L-methionine | cytosol | 2.6.1.5, 2.6.1.57 | ECP030477711_RS04775 | -
r0060: L-Serine Ammonia-Lyase Ec:4.3.1.17 | L-serine => Ammonium + Pyruvate | cytosol | 4.3.1.17 | (ECP030477711_RS11465 or ECP030477711_RS18885 or ECP030477711_RS16930) and (ECP030477711_RS16930 or ECP030477711_RS18885 or ECP030477711_RS11465) | -

Genes: ECP030477711_RS22655, ECP030477711_RS02730, ECP030477711_RS18290, 1116172.3.2888_5.peg, 1116172.3.2894_7.peg, ECP030477711_RS14590, 1116172.3.3633_18.peg, 1116172.3.4690.peg, ECP030477711_RS17785, 1116172.3.4623.peg, 1116172.3.4697.peg, ECP030477711_RS24805, 1116172.3.4508_18.peg, ECP030477711_RS16685, ECP030477711_RS16265, 1116172.3.4230_1.peg, 1116172.3.723_4.peg, ECP030477711_RS23260, ECP030477711_RS04775, ECP030477711_RS11465, ECP030477711_RS18885, ECP030477711_RS16930